L_lactis_310 (DriesClose/Validation-PaRMMoSaHN): TRPSYN-PWY2
Organism: an organism or community that the file does not name
8 reactions and 8 genes.

- NH3 + Chorismate => H2O + H+ + Pyruvate + Anthranilate in the cytosol. chorismate pyruvate-lyase (amino-accepting; anthranilate-forming) (EC 4.1.3.27), encoded by (MAHDIM_07495 or MAHDIM_07975) and MAHDIM_07980.
- PRPP + Anthranilate => PPi + H+ + N-5-phosphoribosyl-anthranilate in the cytosol. N-(5-Phospho-D-ribosyl)anthranilate:pyrophosphate phosphoribosyl-transferase (EC 2.4.2.18), encoded by MAHDIM_07970.
- N-5-phosphoribosyl-anthranilate <=> 1-(2-carboxyphenylamino)-1-deoxyribulose 5-phosphate in the cytosol. N-(5-Phospho-beta-D-ribosyl)anthranilate ketol-isomerase (EC 5.3.1.24), encoded by MAHDIM_07960.
- H+ + 1-(2-carboxyphenylamino)-1-deoxyribulose 5-phosphate => H2O + CO2 + Indoleglycerol phosphate in the cytosol. 1-(2-Carboxyphenylamino)-1-deoxy-D-ribulose-5-phosphate carboxy-lyase(cyclizing) (EC 4.1.1.48), encoded by MAHDIM_07965.
- Indoleglycerol phosphate <=> indol + Glyceraldehyde3-phosphate in the cytosol. (1S,2R)-1-C-(indol-3-yl)glycerol 3-phosphate D-glyceraldehyde-3-phosphate-lyase (EC 4.2.1.20), encoded by MAHDIM_07945 and MAHDIM_07950.
- L-Serine + indol => H2O + L-Tryptophan in the cytosol. L-serine hydro-lyase (adding indole; L-tryptophan-forming) (EC 4.2.1.20), encoded by MAHDIM_07945 and MAHDIM_07950.
- L-Serine + Indoleglycerol phosphate => H2O + L-Tryptophan + Glyceraldehyde3-phosphate in the cytosol. L-serine hydro-lyase [adding 1-C-(indol-3-yl)glycerol 3-phosphate; L-tryptophan and glyceraldehyde-3-phosphate-forming] (EC 4.2.1.20), encoded by MAHDIM_07945 and MAHDIM_07950.
- L-Glutamine + Chorismate => H+ + Pyruvate + L-Glutamate + Anthranilate in the cytosol. Chorismate pyruvate-lyase (amino-accepting) (EC 4.1.3.27), encoded by (MAHDIM_07495 or MAHDIM_07975) and MAHDIM_07980.

Genes: MAHDIM_07945, MAHDIM_07950, MAHDIM_07495, MAHDIM_07975, MAHDIM_07980, MAHDIM_07970, MAHDIM_07965, MAHDIM_07960